# Cardiolipin Biosynthesis CL(18:0/18:1(11Z)/18:0/22:6(4Z,7Z,10Z,13Z,16Z,19Z)) (SMP0093579, PW094600)

Organism: Rattus norvegicus
Category: Metabolic

## Summary
Cardiolipin (CL) is an important component of the inner mitochondrial membrane where it constitutes about 20% of the total lipid composition. It is essential for the optimal function of numerous enzymes that are involved in mitochondrial energy metabolism (Wikipedia). Cardiolipin biosynthesis occurs mainly in the mitochondria, but there also exists an alternative synthesis route for CDP-diacylglycerol that takes place in the endoplasmic reticulum. This second route may supplement this pathway. All membrane-localized enzymes are coloured dark green in the image. First, dihydroxyacetone phosphate (or glycerone phosphate) from glycolysis is used by the cytosolic enzyme glycerol-3-phosphate dehydrogenase [NAD(+)] to synthesize sn-glycerol 3-phosphate. Second, the mitochondrial outer membrane enzyme glycerol-3-phosphate acyltransferase esterifies an acyl-group to the sn-1 position of sn-glycerol 3-phosphate to form 1-acyl-sn-glycerol 3-phosphate (lysophosphatidic acid or LPA). Third, the enzyme 1-acyl-sn-glycerol-3-phosphate acyltransferase converts LPA into phosphatidic acid (PA or 1,2-diacyl-sn-glycerol 3-phosphate) by esterifying an acyl-group to the sn-2 position of the glycerol backbone. PA is then transferred to the inner mitochondrial membrane to continue cardiolipin synthesis. Fourth, magnesium-dependent phosphatidate cytidylyltransferase catalyzes the conversion of PA into CDP-diacylglycerol. Fifth, CDP-diacylglycerol--glycerol-3-phosphate 3-phosphatidyltransferase synthesizes phosphatidylglycerophosphate (PGP). Sixth, phosphatidylglycerophosphatase and protein-tyrosine phosphatase dephosphorylates PGP to form phosphatidylglycerol (PG). Last, cardiolipin synthase catalyzes the synthesis of cardiolipin by transferring a phosphatidyl group from a second CDP-diacylglycerol to PG. It requires a divalent metal cation cofactor.

## Proteins
Phosphatidate cytidylyltransferase (Cds2, G3V8W2); Phosphatidylglycerophosphatase and protein-tyrosine phosphatase 1 (Ptpmt1, G3V7B6); CDP-diacylglycerol--glycerol-3-phosphate 3-phosphatidyltransferase (Pgs1, D4A5W8); Cardiolipin synthase (CMP-forming) (Crls1, Q5U2V5); Glycerol-3-phosphate dehydrogenase [NAD(+)] (Gpd1l, D3ZAP9); Glycerol-3-phosphate acyltransferase 2, mitochondrial (Gpat2, D3ZI76); 1-acylglycerol-3-phosphate O-acyltransferase 1

## Metabolites
CDP-DG(18:0/18:1(11Z)); CDP-DG(18:0/22:6(4Z,7Z,10Z,13Z,16Z,19Z)); CL(18:0/18:1(11Z)/18:0/22:6(4Z,7Z,10Z,13Z,16Z,19Z)); Coenzyme A; Cytidine monophosphate; Cytidine triphosphate; Dihydroxyacetone phosphate; Glycerol 3-phosphate; Hydrogen Ion; LPA(18:0/0:0); NAD; NADH; PA(18:0/18:1(11Z)); PG(18:0/18:1(11Z)); PGP(18:0/18:1(11Z)); Phosphate; Pyrophosphate; Stearoyl-CoA; Water; cis-Vaccenoyl-CoA

## Reactions and transport
1. NADH + Dihydroxyacetone phosphate + Hydrogen Ion => NAD + Glycerol 3-phosphate; catalyst: Glycerol-3-phosphate dehydrogenase [NAD(+)], cytoplasmic (Gpd1l)
2. Stearoyl-CoA + Glycerol 3-phosphate => Coenzyme A + LPA(18:0/0:0); catalyst: Glycerol-3-phosphate acyltransferase 2, mitochondrial (Gpat2)
3. LPA(18:0/0:0) + cis-Vaccenoyl-CoA => Coenzyme A + PA(18:0/18:1(11Z)); catalyst: 1-acylglycerol-3-phosphate O-acyltransferase 1
4. Transport: PA(18:0/18:1(11Z)) [Mitochondrial Outer Membrane] => PA(18:0/18:1(11Z)) [Mitochondrial Inner Membrane]
5. Cytidine triphosphate + PA(18:0/18:1(11Z)) => CDP-DG(18:0/18:1(11Z)) + Pyrophosphate; catalyst: Phosphatidate cytidylyltransferase (Cds2); EC 2.7.7.41
6. CDP-DG(18:0/18:1(11Z)) + Glycerol 3-phosphate => Cytidine monophosphate + PGP(18:0/18:1(11Z)); catalyst: CDP-diacylglycerol--glycerol-3-phosphate 3-phosphatidyltransferase (Pgs1); EC 2.7.8.5
7. Water + PGP(18:0/18:1(11Z)) => PG(18:0/18:1(11Z)) + Phosphate; catalyst: Phosphatidylglycerophosphatase and protein-tyrosine phosphatase 1 (Ptpmt1)
8. CDP-DG(18:0/22:6(4Z,7Z,10Z,13Z,16Z,19Z)) + PG(18:0/18:1(11Z)) => Cytidine monophosphate + CL(18:0/18:1(11Z)/18:0/22:6(4Z,7Z,10Z,13Z,16Z,19Z)); catalyst: Cardiolipin synthase (CMP-forming) (Crls1)

## Linked pathways
Glycolysis via Dihydroxyacetone phosphate